Cell wall in Bacillus subtilis subsp. subtilis str. 168
Subsystem of NfH1_transposed_filled_constrained (YahyaFarooqi/AntiGEM), a genome-scale metabolic model of Bacillus subtilis subsp. subtilis str. 168. It holds 9 reactions and 13 genes.
The model file names no subsystems; reactions are grouped by the subsystem or pathway that their identifiers have in BiGG, VMH, KEGG or MetaCyc, so a group may be only a fragment of its pathway.

- 2400 CDPglycerol + Diglucosyl 1 2 diacylglycerol + 2400 UDPglucose → 2400 CMP + 4800 H+ + Lipoteichoic acid n24 linked glucose substituted + 2400 UDP in the cytosol. Lipoteichoic acid synthesis  n24   linked  glucose substituted, no gene assigned. MetaNetX MNXR143188.
- 2400 CDPglycerol + Diglucosyl 1 2 diacylglycerol + 2400 UDP-N-acetyl-D-glucosamine → 2400 CMP + 4800 H+ + Lipoteichoic acid n24 linked N acetyl D glucosamine + 2400 UDP in the cytosol. Lipoteichoic acid synthesis  n24   linked  N acetylglucosamine substituted, no gene assigned. MetaNetX MNXR101086.
- 2400 CDPglycerol + Diglucosyl 1 2 diacylglycerol → 2400 CMP + 2400 H+ + Lipoteichoic acid n24 linked unsubstituted in the cytosol. Lipoteichoic acid synthesis  n24   linked  unsubstituted, no gene assigned. MetaNetX MNXR101088.
- 2400 D-Alanine + 2400 ATP + 2400 CDPglycerol + Diglucosyl 1 2 diacylglycerol + 2400 H2O → 2400 AMP + 2400 CMP + 4800 H+ + Lipoteichoic acid n24 linked D alanine substituted + 2400 Diphosphate in the cytosol. Lipoteichoic acid synthesis  n24   unliked  D alanine substituted, encoded by dltA [BSU38500] and dltB [BSU38510] and dltC [BSU38520] and dltD [BSU38530]. MetaNetX MNXR101087.
- Undecaprenyl-diphospho-N-acetylmuramoyl-(N-acetylglucosamine)-L-ala-D-glu-meso-2,6-diaminopimeloyl-D-ala-D-ala → H+ + Peptidoglycan subunit of Bacillus subtilis + Undecaprenyl diphosphate in the cytosol. Peptidoglycan subunit synthesis, no gene assigned. MetaNetX MNXR143307.
- 45 CDPglycerol + UDP-N-acetyl-D-glucosamine + UDP-N-acetyl-D-mannosamine → 45 CMP + Glycerol teichoic acid n45 unlinked unsubstituted + 46 H+ + UDP + UMP in the cytosol. Glycerol teichoic acid  n45   unlinked  unsubstituted, encoded by tagA [BSU35750] and tagB [BSU35760] and tagF [BSU35720] and tagG [BSU35710] and tagH [BSU35700] and tagO [BSU35530]. MetaNetX MNXR143403.
- 30 H2O + 30 UDP N acetyl D galactosamine + 30 UDPglucose → 60 H+ + Minor teichoic acid acetylgalactosamine glucose phosphate n30 + 30 UDP + 30 UMP in the cytosol. Minor teichoic acid synthesis  n30, encoded by ggaA [BSU35690] and ggaB [BSU35680]. MetaNetX MNXR143409.
- 45 D-Alanine + 45 ATP + 45 CDPglycerol + 45 H2O + UDP-N-acetyl-D-glucosamine + UDP-N-acetyl-D-mannosamine → 45 AMP + 45 CMP + Glycerol teichoic acid n45 unlinked D ala substituted + 91 H+ + 45 Diphosphate + UDP + UMP in the cytosol. Glycerol teichoic acid  n45   unlinked  D ala substituted, encoded by dltA [BSU38500] and dltB [BSU38510] and dltC [BSU38520] and dltD [BSU38530] and tagA [BSU35750] and tagB [BSU35760] and tagF [BSU35720] and tagG [BSU35710] and tagH [BSU35700] and tagO [BSU35530]. MetaNetX MNXR143405.
- 45 CDPglycerol + H2O + UDP-N-acetyl-D-glucosamine + UDP-N-acetyl-D-mannosamine + 45 UDPglucose → 45 CMP + Glycerol teichoic acid n45 unlinked glucose substituted + 91 H+ + 46 UDP + UMP in the cytosol. Glycerol teichoic acid  n45   unlinked  glucose substituted, encoded by tagA [BSU35750] and tagB [BSU35760] and tagE [BSU35730] and tagF [BSU35720] and tagG [BSU35710] and tagH [BSU35700] and tagO [BSU35530]. MetaNetX MNXR143407.